One subsystem of SRR9219842.asm1 (Gibbons-Lab/2021_microbiome_course_data), a genome-scale metabolic model of an organism or community that the file does not name: 5 reactions and 1 gene.
The model file names no subsystems; reactions are grouped by the subsystem or pathway that their identifiers have in BiGG, VMH, KEGG or MetaCyc, so a group may be only a fragment of its pathway.

reaction | equation | compartment | EC | gene rule | PMID
Acetamide transport, extracellular | Acetamide [extracellular space] => Acetamide [cytosol] | several | - | - | -
Release of biotin across the basolatral membrane | Biotin [cytosol] <=> Biotin [extracellular space] | several | - | - | -
HAMt | Hydroxylamine [extracellular space] => Hydroxylamine [cytosol] | several | - | - | -
IBTOLt | Isobutanol [cytosol] => Isobutanol [extracellular space] | several | - | - | -
Inorganic phosphate exchange, diffusion | Phosphate [cytosol] => Phosphate [extracellular space] | several | - | k141_402_22 | -

Subsystem: Transport of unknown mechanism